Mergem of model_cgriseus translated to metanetx (mergem v1.1.0) (natJimenez/eukaryo_methods): beta-alanine biosynthesis II
Organism: an organism or community that the file does not name
3 reactions and 9 genes.
The model file names no subsystems; reactions are grouped by the subsystem or pathway that their identifiers have in BiGG, VMH, KEGG or MetaCyc, so a group may be only a fragment of its pathway.

1. ATP + Propanoate + CoA <=> AMP + Diphosphate + Propanoyl-CoA, EC 6.2.1.1
   ATP + CoA + Propanoate ⇌ Propanoyl-CoA + Diphosphate + AMP  (mitochondria)
   Genes: EGW14933_1 or EGV99221_1 or EGW02764_1 or EGV98027_1 or EGW06876_1 or EGW03218_1 or EGV95580_1 or EGW03217_1 or EGV93616_1

2. ATP + Propanoate + CoA <=> AMP + Diphosphate + Propanoyl-CoA, EC 6.2.1.1, 6.2.1.17
   Propanoate + ATP + CoA ⇌ Propanoyl-CoA + Diphosphate + AMP  (peroxisome)
   Genes: EGW03217_1 or EGW03217_1 or EGV93616_1 or EGV98027_1 or EGW14933_1 or EGV95580_1 or EGW02764_1 or EGW06876_1 or EGW03218_1 or EGV99221_1

3. ATP + Propanoate + CoA <=> AMP + Diphosphate + Propanoyl-CoA, EC 6.2.1.1
   CoA + Propanoate + ATP ⇌ Propanoyl-CoA + Diphosphate + AMP  (cytoplasmic)
   Genes: EGW14933_1 or EGW03217_1 or EGW03218_1 or EGW06876_1 or EGV93616_1 or EGV95580_1 or EGW02764_1 or EGV98027_1 or EGV99221_1